One subsystem of bin_19 (hariszaf/microbetag), a genome-scale metabolic model of an organism or community that the file does not name: 6 reactions and 8 genes.
The model file names no subsystems; reactions are grouped by the subsystem or pathway that their identifiers have in BiGG, VMH, KEGG or MetaCyc, so a group may be only a fragment of its pathway.

- N-Acetyl-D-glucosamine 1-phosphate + H+ + UTP ⇌ Diphosphate + UDP-N-acetyl-D-galactosamine in the cytosol. UDP N acetylglucosamine diphosphorylase (EC 2.7.7.23), encoded by bin_19_peg_1821.
- ATP + L-Glutamate + Ammonium → ADP + L-Glutamine + H+ + Phosphate in the cytosol. Glutamine synthetase (EC 6.3.1.2), encoded by bin_19_peg_2164.
- L-Glutamine + H2O → L-Glutamate + Ammonium in the cytosol. Glutaminase (EC 1.4.1.13, 1.4.7.1, 3.5.1.2, 3.5.1.38, 4.3.3.6, 6.3.4.2, 6.3.5.2, 6.3.5.4, 6.3.5.5), encoded by bin_19_peg_1311 or bin_19_peg_3061 or bin_19_peg_3494.
- L-Glutamate + H+ → 4-Aminobutanoate + CO2 in the cytosol. Glutamate Decarboxylase (EC 4.1.1.15), encoded by bin_19_peg_3206.
- 2-Oxoglutarate + L-Glutamine + H+ + Nicotinamide adenine dinucleotide - reduced → 2 L-Glutamate + Nicotinamide adenine dinucleotide in the cytosol. Glutamate synthase  NADH2 (EC 1.4.1.14), encoded by bin_19_peg_1546.
- 2-Oxoglutarate + L-Glutamine + H+ + Nicotinamide adenine dinucleotide phosphate - reduced → 2 L-Glutamate + Nicotinamide adenine dinucleotide phosphate in the cytosol. Glutamate synthase (NADPH) (EC 1.4.1.13), encoded by bin_19_peg_1546 and bin_19_peg_1547.

Genes: bin_19_peg_2164, bin_19_peg_3206, bin_19_peg_1311, bin_19_peg_3061, bin_19_peg_3494, bin_19_peg_1546, bin_19_peg_1547, bin_19_peg_1821

Subsystem: Glutamate metabolism